Lactobacillus amylovorus GRL 1112 (Tjmoutinho/Lactobacillus): Glycerophospholipid metabolism
Organism: Lactobacillus amylovorus GRL 1112
9 reactions and 9 genes.
The model file names no subsystems; reactions are grouped by the subsystem or pathway that their identifiers have in BiGG, VMH, KEGG or MetaCyc, so a group may be only a fragment of its pathway.

1. sn-Glycero-3-phosphocholine glycerophosphohydrolase, EC 3.1.4.2, 3.1.4.46
   H2O + Glycerophosphocholine → H+ + Glycerol-3-phosphate + Choline  (cytosol)
   Genes: 695560_._3_._peg_._116 or 695560_._3_._peg_._459 or 695560_._3_._peg_._530

2. sn-Glycerol-3-phosphate:NADP+ 2-oxidoreductase, EC 1.1.1.94
   NADP + Glycerol-3-phosphate ⇌ NADPH + H+ + Glycerone-phosphate  (cytosol)
   Genes: 695560_._3_._peg_._696 or 695560_._3_._peg_._696

3. sn-Glycerol-3-phosphate:NAD+ 2-oxidoreductase, EC 1.1.1.8, 1.1.1.94
   NAD + Glycerol-3-phosphate ⇌ NADH + H+ + Glycerone-phosphate  (cytosol)
   Genes: 695560_._3_._peg_._696 or 695560_._3_._peg_._696

4. Acyl-CoA:glycerone-phosphate O-acyltransferase, EC 2.3.1.42
   Glycerone-phosphate + Acyl-CoA ⇌ CoA + Acylglycerone phosphate  (cytosol)
   Genes: 695560_._3_._peg_._1375

5. CTP:sn-glycerol-3-phosphate cytidylyltransferase, EC 2.7.7.39
   CTP + Glycerol-3-phosphate ⇌ PPi + CDPglycerol  (cytosol)
   Genes: 695560_._3_._peg_._556

6. ATP:choline phosphotransferase, EC 2.7.1.32
   ATP + Choline ⇌ ADP + H+ + Phosphocholine  (cytosol)
   Genes: 695560_._3_._peg_._1292

7. CTP:ethanolamine-phosphate cytidylyltransferase, EC 2.7.7.14
   CTP + Phosphoethanolamine ⇌ PPi + CDPethanolamine  (cytosol)
   Genes: 695560_._3_._peg_._1687

8. sn-Glycero-3-phosphoethanolamine glycerophosphohydrolase, EC 3.1.4.2, 3.1.4.46
   H2O + Glycerophosphoethanolamine → H+ + Glycerol-3-phosphate + Aminoethanol  (cytosol)
   Genes: 695560_._3_._peg_._116 or 695560_._3_._peg_._459 or 695560_._3_._peg_._530

9. ethanolamine ammonia-lyase (acetaldehyde-forming), EC 4.3.1.7
   Aminoethanol → NH3 + Acetaldehyde  (cytosol)
   Genes: 695560_._3_._peg_._2035